One subsystem of AGORA 1.03 Clostridiales sp. 1_7_47FAA, a genome-scale metabolic model of Clostridiales sp. 1_7_47FAA: 5 reactions and 4 genes.

- 3-Hydroxyphenylacetate + H+ + NADH + O2 → (3,4-dihydroxyphenyl)acetate + H2O + NAD+ in the cytosol. 3-Hydroxyphenylacetate,NADH:oxygen oxidoreductase (3-hydroxylating), encoded by 457421.5.peg.4411 and 457421.5.peg.4412.
- 4-hydroxyphenylacetate + H+ + NADH + O2 → (3,4-dihydroxyphenyl)acetate + H2O + NAD+ in the cytosol. 4-hydroxyphenylacetate,nadh[c]:oxygen oxidoreductase (3-hydroxylating), encoded by 457421.5.peg.4411 and 457421.5.peg.4412.
- NAD+ + Prephenate → 3-(4-hydroxyphenyl)pyruvate + CO2 + NADH in the cytosol. prephenate dehydrogenase (EC 1.3.1.12), encoded by 457421.5.peg.1747.
- 2-Oxoglutarate + L-tyrosine ⇌ 3-(4-hydroxyphenyl)pyruvate + L-glutamate(1-) in the cytosol. Tyrosine Transaminase (EC 2.6.1.1, 2.6.1.5, 2.6.1.57), encoded by 457421.5.peg.4861.
- NADP+ + Prephenate → 3-(4-hydroxyphenyl)pyruvate + CO2 + NADPH in the cytosol. PrephenateNADP+ oxidoreductase(decarboxylating) (EC 1.3.1.13), encoded by 457421.5.peg.1747.

Genes: 457421.5.peg.4411, 457421.5.peg.4412, 457421.5.peg.1747, 457421.5.peg.4861

Subsystem: Tyrosine metabolism